# Cardiolipin Biosynthesis CL(i-12:0/15:0/16:0/22:0) (SMP0311466)

Organism: Mus musculus
Category: Metabolite Pathway / Metabolic

## Description
Cardiolipin (CL) is an important component of the inner mitochondrial membrane where it constitutes about 20% of the total lipid composition. It is essential for the optimal function of numerous enzymes that are involved in mitochondrial energy metabolism (Wikipedia). Cardiolipin biosynthesis occurs mainly in the mitochondria, but there also exists an alternative synthesis route for CDP-diacylglycerol that takes place in the endoplasmic reticulum. This second route may supplement this pathway. All membrane-localized enzymes are coloured dark green in the image. First, dihydroxyacetone phosphate (or glycerone phosphate) from glycolysis is used by the cytosolic enzyme glycerol-3-phosphate dehydrogenase [NAD(+)] to synthesize sn-glycerol 3-phosphate. Second, the mitochondrial outer membrane enzyme glycerol-3-phosphate acyltransferase esterifies an acyl-group to the sn-1 position of sn-glycerol 3-phosphate to form 1-acyl-sn-glycerol 3-phosphate (lysophosphatidic acid or LPA). Third, the enzyme 1-acyl-sn-glycerol-3-phosphate acyltransferase converts LPA into phosphatidic acid (PA or 1,2-diacyl-sn-glycerol 3-phosphate) by esterifying an acyl-group to the sn-2 position of the glycerol backbone. PA is then transferred to the inner mitochondrial membrane to continue cardiolipin synthesis. Fourth, magnesium-dependent phosphatidate cytidylyltransferase catalyzes the conversion of PA into CDP-diacylglycerol. Fifth, CDP-diacylglycerol--glycerol-3-phosphate 3-phosphatidyltransferase synthesizes phosphatidylglycerophosphate (PGP). Sixth, phosphatidylglycerophosphatase and protein-tyrosine phosphatase dephosphorylates PGP to form phosphatidylglycerol (PG). Last, cardiolipin synthase catalyzes the synthesis of cardiolipin by transferring a phosphatidyl group from a second CDP-diacylglycerol to PG. It requires a divalent metal cation cofactor.

## Proteins
Glycerol-3-phosphate dehydrogenase [NAD(+)], cytoplasmic (Gpd1, P13707); Glycerol-3-phosphate dehydrogenase [NAD(+)], cytoplasmic (Gpd1, Q5DTS5); 1-Acyl-sn-glycerol-3-phosphate acyltransferase epsilon (Agpat5, Q9D1E8); 1-acyl-sn-glycerol-3-phosphate acyltransferase epsilon (Agpat5, Q8CGN6); Phosphatidate cytidylyltransferase 2 (Cds2, Q99L43); Phosphatidate cytidylyltransferase 2 (Cds2, Q6NSU1); CDP-diacylglycerol--glycerol-3-phosphate 3-phosphatidyltransferase, mitochondrial (Pgs1, Q8BHF7); CDP-diacylglycerol--glycerol-3-phosphate 3-phosphatidyltransferase, mitochondrial (Pgs1, Q8R4R7); Phosphatidylglycerophosphatase and protein-tyrosine phosphatase 1 (Ptpmt1, Q66GT5); Phosphatidylglycerophosphatase and protein-tyrosine phosphatase 1 (Ptpmt1, Q9D622); Glycerol-3-phosphate acyltransferase; Cardiolipin synthase

## Genes in the diagram
Gpam, Crls1

## Metabolites
CDP-DG(16:0/22:0); Coenzyme A; Cytidine monophosphate; Cytidine triphosphate; Dihydroxyacetone phosphate; Glycerol 3-phosphate; Hydrogen Ion; Isododecanoyl-CoA; LysoPA(i-12:0/0:0); NAD; NADH; Pentadecanoyl-CoA; PG(16:0/16:0); Phosphate; Pyrophosphate; Water

## Reactions among these elements
1. Dihydroxyacetone phosphate + NADH => Glycerol 3-phosphate + NAD; enzyme: Glycerol-3-phosphate dehydrogenase [NAD(+)], cytoplasmic (Gpd1)
2. Isododecanoyl-CoA + Glycerol 3-phosphate => Coenzyme A + LysoPA(i-12:0/0:0); enzyme: Glycerol-3-phosphate acyltransferase

## References
PMID 3027100, PMID 3755721, PMID 3015943, PMID 1721057, PMID 16682971, PMID 16141072